diacylglycerol biosynthesis (PUFA enrichment in oilseed) in an organism or community that the file does not name
Subsystem of 180_genome (pavan-kumar-s/community_modelling), a genome-scale metabolic model of an organism or community that the file does not name. It holds 4 reactions and 1 gene.

1. CDP-choline:1,2-diacyl-sn-glycerol cholinephosphotransferase, EC 2.7.8.2, 2.7.8.16
   CDPcholine + 1,2-Diacyl-sn-glycerol => H+ + CMP + Lecithin  (cytosol)
   Genes: NODE_1_2059570_2058704

2. CDP-choline:1-alkyl-2-acetylglycerol cholinephosphotransferase, EC 2.7.8.2, 2.7.8.16
   CDPcholine + 1-Alkyl-2-acetyl-sn-glycerol <=> H+ + CMP + 2-Acetyl-1-alkyl-sn-glycero-3-phosphocholine  (cytosol)
   Genes: NODE_1_2059570_2058704

3. CMP-N-trimethyl-2-aminoethylphosphonate:1,2-diacylglycerol cholinephosphotransferase, EC 2.7.8.2, 2.7.8.16
   CMP-2-trimethylaminoethylphosphonate + 1,2-Diacyl-sn-glycerol <=> H+ + CMP + Diacylglyceryl-2-trimethylaminoethylphosphonate  (cytosol)
   Genes: NODE_1_2059570_2058704

4. rxn07266, EC 2.7.8.2, 2.7.8.16
   CDPcholine + 1-Alkyl-2-acylglycerol <=> H+ + CMP + 1-Radyl-2-acyl-sn-glycero-3-phosphocholine  (cytosol)
   Genes: NODE_1_2059570_2058704